One subsystem of Path2Models BMID000000140469, a genome-scale metabolic model of Synechocystis sp. PCC 6803: 4 reactions and 2 genes.
The model assigns no subsystems; reactions are grouped by the KEGG pathway of their KEGG reaction, so a group may be only a fragment of its pathway. Arrows are two-way because the pipeline did not curate directions.

- H(+) + NADH(2-) + acetyl-CoA(4-) <-> CoA + acetaldehyde + NAD(+) in the intracellular. acetaldehyde:NAD+ oxidoreductase (CoA-acetylating) (EC 1.2.1.10), encoded by MetaCyc_GJOT_2647_MONOMER. KEGG R00228.
- 2-Hydroxy-cis-hex-2,4-dienoate + H2O <-> 4-hydroxy-2-oxohexanoate in the intracellular. R05297 (EC 4.2.1.132, 4.2.1.80), no gene assigned. KEGG R05297, R05864.
- pyruvate + propanal <-> 4-hydroxy-2-oxohexanoate in the intracellular. R05298 (EC 4.1.3.-, 4.1.3.39), no gene assigned. KEGG R05298.
- H2O + 2-Hydroxy-6-keto-2,4-heptadienoate <-> H(+) + acetate + 2-Hydroxy-2,4-pentadienoate in the intracellular. R05138 (EC 3.7.1.-), encoded by MetaCyc_GJOT_966_MONOMER. KEGG R05138.

Subsystem: Xylene degradation